Nucleotide interconversion in Streptococcus sanguinis SK340
Subsystem of AGORA2 Streptococcus sanguinis SK340, a genome-scale metabolic model of Streptococcus sanguinis SK340, version 2.01. It holds 60 reactions and 47 genes.

1. 2,3-Cyclic UMP 3-nucleotidohydrolase, EC 3.1.4.16
   2,3-cyclic UMP(1-) + H2O => 3-UMP(2-) + H+  (cytosol)
   Genes: WP_002927004.1 or HMPREF9387_RS10120

2. 2,3-Cyclic CMP 3-nucleotidohydrolase, EC 3.1.4.16
   2,3-Cyclic CMP + H2O => 3-cmp + H+  (cytosol)
   Genes: HMPREF9387_RS10120 or WP_002927004.1

3. 2,3-Cyclic AMP 3-nucleotidohydrolase, EC 3.1.4.16
   2,3-Cyclic AMP + H2O => 3-AMP(2-) + H+  (cytosol)
   Genes: WP_002927004.1 or HMPREF9387_RS10120

4. 2,3-Cyclic GMP 3-nucleotidohydrolase, EC 3.1.4.16
   2,3-Cyclic GMP + H2O => 3-GMP + H+  (cytosol)
   Genes: HMPREF9387_RS10120 or WP_002927004.1

5. Adenylate Kinase, EC 2.7.4.3
   AMP + ATP <=> 2 ADP  (cytosol)
   Genes: 888814.4.154_17.peg

6. adenylate kinase (dTTP)
   AMP + dTTP <=> ADP + dTDP  (cytosol)
   Genes: 888814.4.154_17.peg

7. Adentylate Kinase (GTP), EC 2.7.4.10, 2.7.4.4
   AMP + GTP <=> ADP + GDP  (cytosol)
   Genes: 888814.4.154_17.peg

8. Adenylate Cyclase, EC 4.6.1.1
   ATP => 3,5-cyclic AMP(1-) + Diphosphate  (cytosol)
   Genes: (WP_032908296.1 or HMPREF9387_RS05660) or (WP_032908296.1 or HMPREF9387_RS05660)

9. ADPribose Diphosphatase, EC 3.6.1.13
   ADPribose + H2O => AMP + 2 H+ + alpha-D-Ribose 5-phosphate  (cytosol)
   Genes: HMPREF9387_RS07875 or WP_002923812.1

10. Adenylosuccinate Synthase, EC 6.3.4.4
   L-aspartate + GTP + IMP => N6-(1,2-Dicarboxyethyl)-AMP + GDP + 2 H+ + phosphate  (cytosol)
   Genes: 888814.4.2139.peg

11. 3, 5-Bisphosphate Nucleotidase, EC 3.1.3.7, 3.1.3.97
   H2O + adenosine 3,5-bismonophosphate(4-) => AMP + phosphate  (cytosol)

12. CTP Synthase (NH3), EC 6.3.4.2
   ATP + Ammonium + UTP => ADP + CTP + 2 H+ + phosphate  (cytosol)
   Genes: HMPREF9387_RS01820 or (WP_002926207.1 or HMPREF9387_RS01110)

13. adenylate kinase (CTP)
   AMP + CTP <=> ADP + CDP  (cytosol)
   Genes: 888814.4.154_17.peg

14. Cytidylate Kinase (CMP), EC 2.7.4.14, 2.7.4.25
   ATP + CMP <=> ADP + CDP  (cytosol)
   Genes: WP_002909356.1 or HMPREF9387_RS07200

15. Ribonucleoside-Diphosphate Reductase (CDP), EC 1.17.4.1
   CDP + Reduced thioredoxin => dCDP + H2O + Oxidized thioredoxin  (cytosol)
   Genes: (HMPREF9387_RS07990 or WP_002923680.1 or HMPREF9387_RS00455 or HMPREF9387_RS08045) and HMPREF9387_RS03565 and HMPREF9387_RS03560

16. adenylate kinase (dCTP)
   AMP + dCTP <=> ADP + dCDP  (cytosol)
   Genes: 888814.4.154_17.peg

17. Cytidylate Kinase (dCMP), EC 2.7.4.13, 2.7.4.14, 2.7.4.25
   ATP + dCMP <=> ADP + dCDP  (cytosol)
   Genes: HMPREF9387_RS07200 or WP_002909356.1

18. ribonucleoside-triphosphate reductase (CTP), EC 1.17.4.2
   CTP + Reduced thioredoxin => dCTP + H2O + Oxidized thioredoxin  (cytosol)
   Genes: HMPREF9387_RS00585

19. ATPcytidine 5-Phosphotransferase, EC 2.7.1.213, 2.7.1.48
   ATP + Cytidine => ADP + CMP + H+  (cytosol)
   Genes: HMPREF9387_RS04470 or WP_032907433.1

20. cytidine kinase (GTP), EC 2.7.1.213, 2.7.1.48
   Cytidine + GTP => CMP + GDP + H+  (cytosol)
   Genes: HMPREF9387_RS04470 or WP_032907433.1

21. ITPcytidine 5-phosphotransferase, EC 2.7.4.14
   Cytidine + ITP(3-) => CMP + H+ + IDP(3-)  (cytosol)
   Genes: HMPREF9387_RS07200 or WP_002909356.1

22. UTPcytidine 5-phosphotransferase, EC 2.7.1.48
   Cytidine + UTP => CMP + H+ + UDP  (cytosol)
   Genes: HMPREF9387_RS04470 or WP_032907433.1

23. Deoxyguanylate Kinase (dGMP:ATP), EC 2.7.4.12, 2.7.4.13, 2.7.4.8
   ATP + dGMP <=> ADP + dGDP  (cytosol)
   Genes: (WP_009659057.1 or HMPREF9387_RS08790) or (HMPREF9387_RS08790 or WP_009659057.1)

24. adenylate kinase (dGTP)
   AMP + dGTP <=> ADP + dGDP  (cytosol)
   Genes: 888814.4.154_17.peg

25. Deoxyuridine Kinase (ATP:Deoxyuridine), EC 2.7.1.145, 2.7.1.21
   ATP + Deoxyuridine => ADP + dUMP + H+  (cytosol)
   Genes: HMPREF9387_RS05345 or DQM63_RS05600 [WP_002900383.1]

26. Thymidylate Synthase, EC 2.1.1.45
   dUMP + 5,10-Methylenetetrahydrofolate => 7,8-Dihydrofolate + dTMP  (cytosol)
   Genes: 888814.4.1288_20.peg

27. DTMP Kinase, EC 2.7.4.12, 2.7.4.13, 2.7.4.9
   ATP + dTMP => ADP + dTDP  (cytosol)
   Genes: HMPREF9387_RS08195 or WP_002923625.1

28. ATP:dUMP Phosphotransferase, EC 3.2.1.18
   ATP + dUMP <=> ADP + dUDP  (cytosol)
   Genes: HMPREF9387_RS08790 or WP_009659057.1

29. adenylate kinase (dUTP)
   AMP + dUTP <=> ADP + dUDP  (cytosol)
   Genes: 888814.4.154_17.peg

30. Deoxyuridine Phosphorylase, EC 2.4.2.1, 2.4.2.2, 2.4.2.3, 2.4.2.4
   Deoxyuridine + phosphate <=> 2-Deoxy-D-ribose 1-phosphate + uracil  (cytosol)
   Genes: (HMPREF9387_RS05880 or HMPREF9387_RS05875) or (HMPREF9387_RS04805 or WP_032908185.1) or (WP_002924561.1 or WP_032908294.1)

31. IMP Dehydrogenase, EC 1.1.1.205
   H2O + IMP + NAD+ => H+ + NADH + Xanthosine 5-phosphate  (cytosol)
   Genes: 888814.4.1223_19.peg

32. GMP Synthase, EC 6.3.5.2
   ATP + L-glutamine + H2O + Xanthosine 5-phosphate => AMP + L-glutamate + GMP + 2 H+ + Diphosphate  (cytosol)
   Genes: 888814.4.26_17.peg

33. Guanylate Kinase (GMP:ATP), EC 2.7.4.8
   ATP + GMP <=> ADP + GDP  (cytosol)
   Genes: (HMPREF9387_RS08790 or WP_009659057.1) or (HMPREF9387_RS08790 or WP_009659057.1)

34. guanylate kinase (GMPdATP), EC 2.7.4.8
   dATP + GMP <=> dADP + GDP  (cytosol)
   Genes: WP_009659057.1 or HMPREF9387_RS08790

35. adenylate kinase (dATP)
   AMP + dATP <=> ADP + dADP  (cytosol)
   Genes: 888814.4.154_17.peg

36. ATP:AMP Phosphotransferase Ec:2.7.4.11
   ATP + dAMP(2-) <=> ADP + dADP  (cytosol)
   Genes: WP_002927256.1 or HMPREF9387_RS10710

37. 5-Nucleotidase (GMP), EC 3.1.3.5
   GMP + H2O => Guanosine + phosphate  (cytosol)
   Genes: HMPREF9387_RS05795

38. Guanosine ribohydrolase, EC 3.2.2.1
   Guanosine + H2O => Guanine + D-ribose  (cytosol)
   Genes: WP_002925349.1

39. Guanosine Aminohydrolase, EC 3.5.4.15
   Guanosine + H2O + H+ <=> Ammonium + xanthosine  (cytosol)
   Genes: WP_002924251.1 or HMPREF9387_RS06815

40. Purine-Nucleoside Phosphorylase (Xanthosine), EC 2.4.2.-, 2.4.2.1
   phosphate + xanthosine <=> alpha-D-Ribose 1-phosphate + Xanthine  (cytosol)
   Genes: (HMPREF9387_RS05875 or HMPREF9387_RS05880) or (WP_032908294.1 or WP_002924561.1)

41. Purine-Nucleoside Phosphorylase (Adenosine), EC 2.4.2.1
   Adenosine + phosphate <=> Adenine + alpha-D-Ribose 1-phosphate  (cytosol)
   Genes: (HMPREF9387_RS05875 or HMPREF9387_RS05880) or (WP_002924561.1 or WP_032908294.1)

42. Xanthosine hydrolase, EC 3.2.2.8
   H2O + xanthosine => D-ribose + Xanthine  (cytosol)
   Genes: WP_002925349.1

43. 5-Nucleotidase (XMP), EC 3.1.3.5
   H2O + Xanthosine 5-phosphate => phosphate + xanthosine  (cytosol)
   Genes: HMPREF9387_RS05795

44. Inosine hydrolase, EC 3.2.2.8
   H2O + Inosine => Hypoxanthine + D-ribose  (cytosol)
   Genes: WP_002925349.1 or WP_002923888.1

45. ATP:nucleoside-phosphate phosphotransferase
   ATP + Nucleoside phosphate <=> ADP + Nucleoside diphosphate  (cytosol)
   Genes: WP_009659057.1 or HMPREF9387_RS08790

46. 5-Nucleotidase (dAMP), EC 3.1.3.5, 3.1.3.89
   dAMP(2-) + H2O => 2-deoxyadenosine + phosphate  (cytosol)
   Genes: HMPREF9387_RS05795

47. 5-Nucleotidase (AMP), EC 3.1.3.5
   AMP + H2O => Adenosine + phosphate  (cytosol)
   Genes: HMPREF9387_RS05795

48. Adenosine Kinase, EC 2.7.1.20, 2.7.1.74
   Adenosine + ATP => ADP + AMP + H+  (cytosol)
   Genes: WP_002923890.1 or HMPREF9387_RS07680

49. 5-Nucleotidase (dGMP), EC 3.1.3.5, 3.1.3.89
   dGMP + H2O => Deoxyguanosine + phosphate  (cytosol)
   Genes: HMPREF9387_RS05795

50. Ribonucleoside-Diphosphate Reductase (ADP), EC 1.17.4.1
   ADP + Reduced thioredoxin => dADP + H2O + Oxidized thioredoxin  (cytosol)
   Genes: HMPREF9387_RS03560 and (HMPREF9387_RS07990 or WP_002923680.1 or HMPREF9387_RS00455 or HMPREF9387_RS08045) and HMPREF9387_RS03565

51. Ribonucleoside-Diphosphate Reductase (GDP), EC 1.17.4.1
   GDP + Reduced thioredoxin => dGDP + H2O + Oxidized thioredoxin  (cytosol)
   Genes: HMPREF9387_RS03560 and (WP_002923680.1 or HMPREF9387_RS07990 or HMPREF9387_RS00455 or HMPREF9387_RS08045) and HMPREF9387_RS03565

52. Ribonucleoside-Diphosphate Reductase (UDP), EC 1.17.4.1
   Reduced thioredoxin + UDP => dUDP + H2O + Oxidized thioredoxin  (cytosol)
   Genes: HMPREF9387_RS03565 and (HMPREF9387_RS07990 or WP_002923680.1 or HMPREF9387_RS00455 or HMPREF9387_RS08045) and HMPREF9387_RS03560

53. ribonucleoside-triphosphate reductase (ATP), EC 1.17.4.2
   ATP + Reduced thioredoxin => dATP + H2O + Oxidized thioredoxin  (cytosol)
   Genes: HMPREF9387_RS00585

54. ribonucleoside-triphosphate reductase (GTP), EC 1.17.4.2
   GTP + Reduced thioredoxin => dGTP + H2O + Oxidized thioredoxin  (cytosol)
   Genes: HMPREF9387_RS00585

55. Nucleoside triphosphate tripolyhydrolase, EC 3.1.5.1
   dGTP + H2O => Deoxyguanosine + triphosphate(5-)  (cytosol)
   Genes: HMPREF9387_RS04045

56. adenylate kinase (Inorganic triphosphate), EC 2.7.4.3
   AMP + triphosphate(5-) <=> ADP + Diphosphate  (cytosol)
   Genes: WP_002927256.1 or HMPREF9387_RS10710

57. ribonucleoside-triphosphate reductase (UTP), EC 1.17.4.2
   Reduced thioredoxin + UTP => dUTP + H2O + Oxidized thioredoxin  (cytosol)
   Genes: HMPREF9387_RS00585

58. Thymidine Kinase (ATP:Thymidine), EC 2.7.1.145, 2.7.1.21
   ATP + Thymidine => ADP + dTMP + H+  (cytosol)
   Genes: HMPREF9387_RS05345 or DQM63_RS05600 [WP_002900383.1]

59. UMP Kinase, EC 2.7.4.14, 2.7.4.22, 2.7.4.4
   ATP + UMP <=> ADP + UDP  (cytosol)
   Genes: (WP_002927256.1 or HMPREF9387_RS10710) or (HMPREF9387_RS08790 or WP_009659057.1)

60. Uridine triphosphate:AMP phosphotransferase, EC 2.7.4.10
   AMP + UTP <=> ADP + UDP  (cytosol)
   Genes: 888814.4.154_17.peg